One subsystem of 821.4651 (emmamglass/PATHGENN), a genome-scale metabolic model of Phocaeicola vulgatus: 5 reactions and 13 genes.
The model file names no subsystems; reactions are grouped by the subsystem or pathway that their identifiers have in BiGG, VMH, KEGG or MetaCyc, so a group may be only a fragment of its pathway.
Identifiers like anr:Ana3638_03680 are KEGG genes, often of other species, which seem to stand in for this genome's matching genes.

1. reduced ferredoxin:dinitrogen oxidoreductase (ATP-hydrolysing), EC 1.18.6.1
   N2 + 8 Reducedferredoxin + 16 H2O + 16 ATP <=> 8 Oxidizedferredoxin + H2 + 16 ADP + 16 Phosphate + 2 NH3 + 6 H+  (cytosol)
   Genes: anr:Ana3638_03680 or deu:DBW_0104 or cki:Calkr_1798 or mthr:MSTHT_0087 or psab:PSAB_21055

2. ethylnitronate:oxygen 2-oxidoreductase (nitrite-forming), EC 1.13.12.16
   Ethylnitronate + FMNH2 + O2 + H+ <=> Acetaldehyde + Nitrite + H2O + FMN  (cytosol)
   Genes: bao:BAMF_2926

3. ammonium-hydroxide:NADP+ oxidoreductase, EC 1.7.1.4
   3 NADH + 4 H+ + Nitrite => NH4OH + H2O + 3 NAD  (cytosol)
   Genes: dal:Dalk_2354

4. Hydroxylamine Reductase (Nadh), EC 1.7.1.10, 1.7.99.1
   Hydroxylamine + NADH + 2 H+ => H2O + NAD + NH3  (cytosol)
   Genes: bvu:BVU_2981

5. ATP:carbamate phosphotransferase, EC 2.7.2.2
   Carbamate + ATP <=> ADP + Carbamoylphosphate  (cytosol)
   Genes: bvu:BVU_3997 or bdh:GV66_21480 or haxi:HAALTHF_04080n or bvu:BVU_3998 or bvu:BVU_0410

Subsystem: Nitrogen metabolism